# Cardiolipin Biosynthesis CL(i-13:0/17:0/19:0/i-20:0) (SMP0665403)

Organism: Rattus norvegicus
Category: Metabolite Pathway / Metabolic
Propagated by homology from SMP0224891

## Description
Cardiolipin (CL) is an important component of the inner mitochondrial membrane where it constitutes about 20% of the total lipid composition. It is essential for the optimal function of numerous enzymes that are involved in mitochondrial energy metabolism (Wikipedia). Cardiolipin biosynthesis occurs mainly in the mitochondria, but there also exists an alternative synthesis route for CDP-diacylglycerol that takes place in the endoplasmic reticulum. This second route may supplement this pathway. All membrane-localized enzymes are coloured dark green in the image. First, dihydroxyacetone phosphate (or glycerone phosphate) from glycolysis is used by the cytosolic enzyme glycerol-3-phosphate dehydrogenase [NAD(+)] to synthesize sn-glycerol 3-phosphate. Second, the mitochondrial outer membrane enzyme glycerol-3-phosphate acyltransferase esterifies an acyl-group to the sn-1 position of sn-glycerol 3-phosphate to form 1-acyl-sn-glycerol 3-phosphate (lysophosphatidic acid or LPA). Third, the enzyme 1-acyl-sn-glycerol-3-phosphate acyltransferase converts LPA into phosphatidic acid (PA or 1,2-diacyl-sn-glycerol 3-phosphate) by esterifying an acyl-group to the sn-2 position of the glycerol backbone. PA is then transferred to the inner mitochondrial membrane to continue cardiolipin synthesis. Fourth, magnesium-dependent phosphatidate cytidylyltransferase catalyzes the conversion of PA into CDP-diacylglycerol. Fifth, CDP-diacylglycerol--glycerol-3-phosphate 3-phosphatidyltransferase synthesizes phosphatidylglycerophosphate (PGP). Sixth, phosphatidylglycerophosphatase and protein-tyrosine phosphatase dephosphorylates PGP to form phosphatidylglycerol (PG). Last, cardiolipin synthase catalyzes the synthesis of cardiolipin by transferring a phosphatidyl group from a second CDP-diacylglycerol to PG. It requires a divalent metal cation cofactor.

## References
PMID 15057822, PMID 22673903, PMID 15489334, PMID 15632090